Reactions with no subsystem in Bacillus coagulans (strain 2-6) (part 3 of 4)
Subsystem of Path2Models BMID000000140915, a genome-scale metabolic model of Bacillus coagulans (strain 2-6). It holds 650 reactions and 421 genes.

reaction | equation | compartment | EC | gene rule | PMID
MNXR23888_i | H(+) + a 3-oxo-petroslinoyl-[acp] + NADPH <=> a (R)-3-hydroxypetroselinoyl-[acp] + NADP(+) | intracellular | 1.1.1.100 | MetaCyc_GHC1_1119_MONOMER | -
MNXR23889_i | a petrosel-2-enoyl-[acp] + H2O <=> a (R)-3-hydroxypetroselinoyl-[acp] | intracellular | 4.2.1.- | - | -
MNXR19616_i | H(+) + NADPH + a 3-oxoacyl-[acp] <=> NADP(+) + a (3R)-3-hydroxyacyl-[acyl-carrier protein] | intracellular | 1.1.1.100 | MetaCyc_GHC1_1119_MONOMER | -
MNXR19611_i | H2O + a trans-2-enoyl-[acyl-carrier protein] <=> a (3R)-3-hydroxyacyl-[acyl-carrier protein] | intracellular | 4.2.1.59 | MetaCyc_GHC1_2857_MONOMER | -
3-methyl-2-oxobutanoate:NAD+ oxidoreductase (CoA-mehtylpropanoylating) | CoA + 3-methyl-2-oxobutanoate + NAD(+) <=> NADH(2-) + CO(2) + isobutyryl-CoA | intracellular | 1.2.1.25 | MetaCyc_GHC1_1660_MONOMER | -
MNXR24531_i | CoA + CO(2) + a 3-oxo-behenoyl-[acp] <=> icosanoyl-CoA(4-) + a malonyl-[acp] | intracellular | 2.3.1.41 | MetaCyc_GHC1_836_MONOMER or MetaCyc_GHC1_837_MONOMER | -
MNXR37881_i | CO(2) + a 3-oxo-octanoyl-[acp] + holo-[acyl-carrier protein] <=> a malonyl-[acp] + a hexanoyl-[acp] | intracellular | 2.3.1.41 | - | -
MNXR37884_i | CO(2) + a 3-oxo-myristoyl-[acp] + holo-[acyl-carrier protein] <=> a dodecanoyl-[acp] + a malonyl-[acp] | intracellular | 2.3.1.41 | - | -
MNXR64038_i | a cis-docos-3-enoyl-[acp] + a malonyl-[acp] <=> a cis-delta5-3-oxo-C24:1-[acp] + CO(2) + holo-[acyl-carrier protein] | intracellular | 2.3.1.41 | - | -
MNXR64047_i | a cis-delta13-C32:1-[acp] + a malonyl-[acp] <=> a cis-delta15-3-oxo-C34:1-[acp] + CO(2) + holo-[acyl-carrier protein] | intracellular | 2.3.1.41 | - | -
MNXR64034_i | a cis-delta11-C30:1-[acp] + a malonyl-[acp] <=> a cis-delta13-3-oxo-C32:1-[acp] + CO(2) + holo-[acyl-carrier protein] | intracellular | 2.3.1.41 | - | -
MNXR37885_i | CO(2) + a 3-oxo-palmitoyl-[acp] + holo-[acyl-carrier protein] <=> a myristoyl-[acp] + a malonyl-[acp] | intracellular | 2.3.1.41 | - | -
MNXR23953_i | H(+) + NADH(2-) + a trans tetradec-2-enoyl-[acp] <=> a myristoyl-[acp] + NAD(+) | intracellular | 1.3.1.9 | - | -
MNXR63797_i | H(+) + a myristoyl-[acp] + malonyl-CoA <=> CoA + CO(2) + a 3-oxo-palmitoyl-[acp] | intracellular | 2.3.1.41 | MetaCyc_GHC1_837_MONOMER | -
MNXR22552_i | NADH(2-) + CO(2) + D-ribulose 5-phosphate(2-) <=> 6-phosphonatooxy-D-gluconate + NAD(+) | intracellular | 1.1.1.- | - | -
MNXR61473_i | H(+) + NADH(2-) + a [lipoyl-carrier protein] N6-lipoyl-L-lysine <=> a [lipoyl-carrier protein] N6-dihydrolipoyl-L-lysine + NAD(+) | intracellular | 1.8.1.4 | MetaCyc_GHC1_986_MONOMER or MetaCyc_GHC1_1431_MONOMER or MetaCyc_GHC1_1662_MONOMER | -
MNXR23934_i | H(+) + NADH(2-) + a trans-octadec-2-enoyl-[acp] <=> a stearoyl-[acp] + NAD(+) | intracellular | 1.3.1.9 | - | -
Dihydrolipoamide:NAD+ oxidoreductase | H(+) + NADH(2-) + lipoamide <=> (R)-dihydrolipoamide + NAD(+) | intracellular | 1.8.1.4 | MetaCyc_GHC1_986_MONOMER or MetaCyc_GHC1_1431_MONOMER or MetaCyc_GHC1_1662_MONOMER | -
MNXR20704_i | H2O + octanal + NAD(+) <=> 2 H(+) + NADH(2-) + octanoate | intracellular | 1.2.1.3 | MetaCyc_GHC1_804_MONOMER or MetaCyc_GHC1_1298_MONOMER or MetaCyc_GHC1_2187_MONOMER | -
MNXR22349_i | NADH(2-) + H2O <=> (6R)-6beta-hydroxy-1,4,5,6-tetrahydronicotinamide adenine dinucleotide | intracellular | - | - | -
MNXR22348_i | NADH(2-) + H2O <=> (6S)-6beta-hydroxy-1,4,5,6-tetrahydronicotinamide adenine dinucleotide | intracellular | - | - | -
MNXR61936_i | 2 H(+) + NADH(2-) + sirohydrochlorin <=> H(+) + precorrin-2(7-) + NAD(+) | intracellular | 1.3.1.76 | MetaCyc_GHC1_262_MONOMER | -
MNXR61443_i | H(+) + NADH(2-) + 2-methylacetoacetyl-CoA(4-) <=> 2-methyl-3-hydroxybutyryl-CoA + NAD(+) | intracellular | 1.1.1.178 | MetaCyc_GHC1_1438_MONOMER | -
MNXR64201_i | H2O + 2-methylbut-2-enoyl-CoA <=> 2-methyl-3-hydroxybutyryl-CoA | intracellular | 4.2.1.17 | MetaCyc_GHC1_773_MONOMER or MetaCyc_GHC1_1944_MONOMER | -
MNXR22324_i | H(+) + NADH(2-) + 3,22-dioxochol-4-en-24-oyl-CoA <=> NAD(+) + 22-hydroxy-3-oxochol-4-en-24-oyl-CoA | intracellular | 1.1.1.35 | MetaCyc_GHC1_612_MONOMER or MetaCyc_GHC1_2249_MONOMER | -
MNXR23954_i | H(+) + NADH(2-) + a trans hexadecenoyl-[acp] <=> a palmitoyl-[acp] + NAD(+) | intracellular | 1.3.1.9 | - | -
MNXR63788_i | H(+) + a palmitoyl-[acp] + malonyl-CoA <=> a 3-oxo-stearoyl-[acp] + CoA + CO(2) | intracellular | 2.3.1.41 | MetaCyc_GHC1_837_MONOMER | -
MNXR63796_i | H(+) + a dodecanoyl-[acp] + malonyl-CoA <=> CoA + CO(2) + a 3-oxo-myristoyl-[acp] | intracellular | 2.3.1.41 | MetaCyc_GHC1_837_MONOMER | -
MNXR63793_i | H(+) + a hexanoyl-[acp] + malonyl-CoA <=> CoA + CO(2) + a 3-oxo-octanoyl-[acp] | intracellular | 2.3.1.41 | MetaCyc_GHC1_837_MONOMER | -
MNXR11510_i | 2 H(+) + urea-1-carboxylate + ADP + phosphate <=> urea + CO(2) + H2O + ATP | intracellular | 6.3.4.6 | - | -
MNXR19386_i | CoA + CO(2) + an acetoacetyl-[acp] <=> acetyl-CoA(4-) + a malonyl-[acp] | intracellular | 2.3.1.180 | MetaCyc_GHC1_2464_MONOMER | -
MNXR62388_i | a 3-oxo-glutaryl-[acp] methyl ester + CoA + CO(2) <=> a malonyl-[acp] + malonyl-CoA methyl ester | intracellular | 2.3.1.180 | MetaCyc_GHC1_2464_MONOMER | -
MNXR64045_i | a cis-delta5-C24:1-[acp] + a malonyl-[acp] <=> a cis-delta7-3-oxo-C26:1-[acp] + CO(2) + holo-[acyl-carrier protein] | intracellular | 2.3.1.41 | - | -
MNXR64020_i | a cis-delta11-3-oxo-C30:1-[acp] + CO(2) + holo-[acyl-carrier protein] <=> a cis-delta9-C28:1-[acp] + a malonyl-[acp] | intracellular | 2.3.1.41 | - | -
MNXR64009_i | a cis-delta17-C36:1-[acp] + a malonyl-[acp] <=> a cis-delta19-3-oxo-C38:1-[acp] + CO(2) + holo-[acyl-carrier protein] | intracellular | 2.3.1.41 | - | -
MNXR37889_i | petroselinate + holo-[acyl-carrier protein] <=> a petroselinoyl-[acp] + H2O | intracellular | 3.1.2.14 | - | -
MNXR37790_i | a 3-oxo-petroslinoyl-[acp] + CO(2) + holo-[acyl-carrier protein] <=> a Δ4-hexadecenoyl-[acp] + a malonyl-[acp] | intracellular | - | - | -
MNXR47463_i | CO(2) + an acetoacetyl-[acp] + holo-[acyl-carrier protein] <=> acetyl-[acyl-carrier protein] + a malonyl-[acp] | intracellular | 2.3.1.41 | MetaCyc_GHC1_836_MONOMER | -
MNXR37931_i | a cis-Δ3-decenoyl-[acp] + a malonyl-[acp] <=> a 3-oxo-cis-Δ5-dodecenoyl-[acp] + CO(2) + holo-[acyl-carrier protein] | intracellular | - | MetaCyc_GHC1_837_MONOMER | -
MNXR64084_i | a cis-delta15-C34:1-[acp] + a malonyl-[acp] <=> a cis-delta17-3-oxo-C36:1-[acp] + CO(2) + holo-[acyl-carrier protein] | intracellular | 2.3.1.41 | - | -
MNXR36837_i | CO(2) + a 3-oxoacyl-[acp] + holo-[acyl-carrier protein] <=> a 2,3,4-saturated fatty acyl-[acp] + a malonyl-[acp] | intracellular | 2.3.1.41 | MetaCyc_GHC1_836_MONOMER | -
MNXR37413_i | a 3-oxo-pimelyl-[acp] methyl ester + CO(2) + holo-[acyl-carrier protein] <=> a glutaryl-[acp] methyl ester + a malonyl-[acp] | intracellular | 2.3.1.41 | - | -
MNXR20389_i | glycine + a [glycine-cleavage complex H protein] N6-lipoyl-L-lysine <=> a [glycine-cleavage complex H protein] N6-aminomethyldihydrolipoyl-L-lysine + CO(2) | intracellular | 1.4.4.2 | - | -
MNXR24112_i | H(+) + pyruvate + a [pyruvate dehydrogenase E2 protein] N6-lipoyl-L-lysine <=> CO(2) + a [pyruvate dehydrogenase E2 protein] N6-S-acetyldihydrolipoyl-L-lysine | intracellular | 1.2.4.1 | MetaCyc_GHC1_983_MONOMER or MetaCyc_GHC1_1428_MONOMER | -
MNXR62612_i | Thiamine diphosphate + a [pyruvate dehydrogenase E2 protein] N6-S-acetyldihydrolipoyl-L-lysine <=> a [pyruvate dehydrogenase E2 protein] N6-lipoyl-L-lysine + 2-Hydroxyethyl-ThPP | intracellular | - | MetaCyc_GHC1_983_MONOMER or MetaCyc_GHC1_1428_MONOMER | -
2-Acetolactate pyruvate-lyase (carboxylating) | pyruvate + 2-Hydroxyethyl-ThPP <=> H(+) + 2-acetyllactate + Thiamine diphosphate | intracellular | 2.2.1.6 | BCO26_2303 or BCO26_2366 or BCO26_2367 | -
MNXR57101_i | H(+) + AMP + Thiamine diphosphate <=> ATP + thiamine(1+) | intracellular | 2.7.6.2 | MetaCyc_GHC1_1109_MONOMER | -
MNXR5047_i | H2O + thiamine(1+) monophosphate(2-) <=> thiamine(1+) + phosphate | intracellular | 3.1.3.2 | MetaCyc_GHC1_2183_MONOMER | -
MNXR22522_i | 2 H2O + acetyl-CoA(4-) <=> 5 H(+) + CoA + glyoxylate | intracellular | - | - | -
MNXR62931_i | H(+) + 2-iminoacetate + H2O <=> NH4(+) + glyoxylate | intracellular | 1.4.3.19 | - | -
MNXR3074_i | D-threo-isocitrate(3-) <=> succinate(2-) + glyoxylate | intracellular | 4.1.3.1 | MetaCyc_GHC1_2709_MONOMER | -
glycine:NAD+ oxidoreductase (deaminating) | H2O + glycine + NAD(+) <=> H(+) + NADH(2-) + NH4(+) + glyoxylate | intracellular | 1.4.1.1, 1.4.1.10 | MetaCyc_GHC1_1704_MONOMER or MetaCyc_GHC1_1705_MONOMER | -
fluoroacetaldehyde:NAD+ oxidoreductase | H2O + fluoroacetaldehyde + NAD(+) <=> 2 H(+) + NADH(2-) + fluoroacetate | intracellular | 1.2.1.69 | - | -
MNXR23952_i | H(+) + NADH(2-) + a trans dodec-2-enoyl-[acp] <=> a dodecanoyl-[acp] + NAD(+) | intracellular | 1.3.1.9 | - | -
MNXR23951_i | H(+) + NADH(2-) + a trans-Δ2-decenoyl-[acp] <=> a decanoyl-[acp] + NAD(+) | intracellular | 1.3.1.9 | - | -
MNXR23949_i | H(+) + NADH(2-) + a trans hex-2-enoyl-[acp] <=> a hexanoyl-[acp] + NAD(+) | intracellular | 1.3.1.9 | - | -
MNXR62107_i | H2O + NAD(+) + a primary alcohol <=> H(+) + NADH(2-) + alkyl hydroperoxide | intracellular | 1.8.1.- | MetaCyc_GHC1_1810_MONOMER | -
MNXR63926_i | thioredoxin + alkyl hydroperoxide <=> thioredoxin disulfide + H2O + a primary alcohol | intracellular | 1.11.1.15 | MetaCyc_GHC1_1811_MONOMER or MetaCyc_GHC1_2616_MONOMER | -
phosphate-monoester phosphohydrolase | a primary alcohol + phosphate <=> phosphate monoester (0) + H2O | intracellular | 3.1.3.1, 3.1.3.2 | MetaCyc_GHC1_2946_MONOMER or MetaCyc_GHC1_2183_MONOMER | -
MNXR61450_i | [protein]-disulfide + H2O + a primary alcohol <=> alkyl hydroperoxide + 2 peptidyl-cysteine | intracellular | 1.11.1.15 | MetaCyc_GHC1_1811_MONOMER or MetaCyc_GHC1_2616_MONOMER | -
Glycerophosphodiester glycerophosphohydrolase | H2O + glycerol 1-phosphodiester <=> H(+) + sn-glycerol 3-phosphate(2-) + a primary alcohol | intracellular | 3.1.4.46 | MetaCyc_GHC1_479_MONOMER or MetaCyc_GHC1_1667_MONOMER or MetaCyc_GHC1_2985_MONOMER | -
MNXR63856_i | sn-glycerol 1-phosphate(2-) + a diacylglycerol prolipoprotein <=> a prolipoprotein + sn-glycerol 3-phosphate(2-) | intracellular | - | MetaCyc_GHC1_744_MONOMER or MetaCyc_GHC1_1088_MONOMER | -
MNXR55516_i | Ubiquinone-8 + sn-glycerol 3-phosphate(2-) <=> ubiquinol-8 + glycerone phosphate | intracellular | 1.1.5.3, 1.1.99.5 | MetaCyc_GHC1_316_MONOMER | -
Phosphoenolpyruvate:glycerone phosphotransferase | pyruvate + glycerone phosphate <=> glycerone + phosphoenolpyruvate | intracellular | 2.7.1.121 | MetaCyc_GHC1_2550_MONOMER or MetaCyc_GHC1_2551_MONOMER | -
MNXR61613_i | pyruvate + 3'-phospho-L-histidine <=> a [protein]-L-histidine + phosphoenolpyruvate | intracellular | 2.7.3.9 | MetaCyc_GHC1_962_MONOMER | -
MNXR61610_i | sucrose + 3'-phospho-L-histidine <=> a [protein]-L-histidine + sugar phosphate | intracellular | 2.7.1.69 | MetaCyc_GHC1_423_MONOMER or MetaCyc_GHC1_505_MONOMER or MetaCyc_GHC1_2386_MONOMER | -
MNXR19579_i | H(+) + a protein N-phospho-L-histidine + ADP <=> ATP + a [protein]-L-histidine | intracellular | 2.7.13.3 | MetaCyc_GHC1_542_MONOMER or MetaCyc_GHC1_543_MONOMER or MetaCyc_GHC1_664_MONOMER or MetaCyc_GHC1_1294_MONOMER or MetaCyc_GHC1_1346_MONOMER or MetaCyc_GHC1_2159_MONOMER or MetaCyc_GHC1_2950_MONOMER | -
MNXR62005_i | 3'-phospho-L-histidine + alpha-lactose <=> lactose 6-phosphate + a [protein]-L-histidine | intracellular | 2.7.1.69 | MetaCyc_GHC1_423_MONOMER or MetaCyc_GHC1_505_MONOMER | -
MNXR49865_i | glycerone phosphate + an electron-transfer-related quinol <=> an electron-transfer-related quinone + sn-glycerol 3-phosphate(2-) | intracellular | 1.1.5.3 | MetaCyc_GHC1_316_MONOMER | -
2'-Deoxyribonucleoside diphosphate:oxidized-thioredoxin 2'-oxidoreductase | thioredoxin + ribonucleoside diphosphate <=> thioredoxin disulfide + H2O + 2'-deoxyribonucleoside diphosphate | intracellular | 1.17.4.1 | MetaCyc_GHC1_235_MONOMER or MetaCyc_GHC1_237_MONOMER or MetaCyc_GHC1_1701_MONOMER | -
MNXR64198_i | thioredoxin <=> thioredoxin disulfide + 2 e(-) | intracellular | - | - | -
L-methionine:thioredoxin-disulfide S-oxidoreductase [L-methionine (R)-S-oxide-forming] | thioredoxin + L-methionine (R)-S-oxide zwitterion <=> thioredoxin disulfide + H2O + L-methionine zwitterion | intracellular | 1.8.4.14 | MetaCyc_GHC1_1272_MONOMER | -
MNXR61744_i | H2O + a protein with N-terminal methionine <=> L-methionine zwitterion + a peptide | intracellular | 3.4.11.18 | MetaCyc_GHC1_588_MONOMER or MetaCyc_GHC1_2480_MONOMER | -
MNXR61767_i | H2O + a 5-oxoprolyl-peptide <=> a peptide + 5-oxo-L-prolinate | intracellular | 3.4.19.3, 3.4.19.6 | MetaCyc_GHC1_2670_MONOMER | -
MNXR61739_i | H2O + a peptide <=> an L-amino acid + a peptide | intracellular | 3.4.11.1, 3.4.11.14, 3.4.11.16, 3.4.11.9, 3.4.16.5, 3.4.17.1, 3.4.17.18, 3.4.17.19 | MetaCyc_GHC1_1530_MONOMER | -
L-Ornithine:2-oxo-acid aminotransferase | L-ornithinium(1+) + a 2-oxocarboxylate <=> L-glutamic 5-semialdehyde zwitterion + an L-amino acid | intracellular | 2.6.1.13 | MetaCyc_GHC1_2581_MONOMER | -
MNXR36924_i | an L-amino acid + L-aspartate(1-) <=> a dipetide with aspartate at N-terminal + H2O | intracellular | 3.4.13.21 | MetaCyc_GHC1_2075_MONOMER | -
MNXR61958_i | 5-L-glutamyl amino acid + a peptide <=> a (5-L-glutamyl)-L-peptide + an L-amino acid | intracellular | 2.3.2.2 | MetaCyc_GHC1_689_MONOMER or MetaCyc_GHC1_907_MONOMER | -
MNXR61746_i | H2O + tripeptide <=> an L-amino acid + dipeptide | intracellular | 3.4.11.4 | MetaCyc_GHC1_2972_MONOMER | -
MNXR61742_i | protein polypeptide chain <=> a peptide | intracellular | 3.4.11.15, 3.4.11.20, 3.4.11.21, 3.4.11.3, 3.4.11.6, 3.4.18.1, 3.4.21.-, 3.4.21.1, 3.4.21.10, 3.4.21.100, 3.4.21.102, 3.4.21.103, 3.4.21.106, 3.4.21.107, 3.4.21.108, 3.4.21.109, 3.4.21.112, 3.4.21.117, 3.4.21.118, 3.4.21.12, 3.4.21.19, 3.4.21.2, 3.4.21.20, 3.4.21.25, 3.4.21.26, 3.4.21.3, 3.4.21.34, 3.4.21.35, 3.4.21.36, 3.4.21.37, 3.4.21.39, 3.4.21.4, 3.4.21.48, 3.4.21.49, 3.4.21.50, 3.4.21.53, 3.4.21.57, 3.4.21.59, 3.4.21.61, 3.4.21.62, 3.4.21.63, 3.4.21.64, 3.4.21.65, 3.4.21.66, 3.4.21.67, 3.4.21.70, 3.4.21.71, 3.4.21.76, 3.4.21.78, 3.4.21.79, 3.4.21.80, 3.4.21.81, 3.4.21.82, 3.4.21.90, 3.4.21.91, 3.4.21.92, 3.4.21.93, 3.4.21.94, 3.4.21.96, 3.4.21.97, 3.4.21.99, 3.4.22.1, 3.4.22.10, 3.4.22.15, 3.4.22.16, 3.4.22.2, 3.4.22.25, 3.4.22.27, 3.4.22.3, 3.4.22.30, 3.4.22.31, 3.4.22.32, 3.4.22.33, 3.4.22.34, 3.4.22.35, 3.4.22.37, 3.4.22.38, 3.4.22.39, 3.4.22.41, 3.4.22.42, 3.4.22.43, 3.4.22.44, 3.4.22.46, 3.4.22.47, 3.4.22.48, 3.4.22.50, 3.4.22.51, 3.4.22.52, 3.4.22.6, 3.4.22.67, 3.4.22.7, 3.4.22.8, 3.4.23.1, 3.4.23.12, 3.4.23.16, 3.4.23.18, 3.4.23.19, 3.4.23.2, 3.4.23.20, 3.4.23.21, 3.4.23.22, 3.4.23.23, 3.4.23.24, 3.4.23.25, 3.4.23.26, 3.4.23.28, 3.4.23.29, 3.4.23.3, 3.4.23.30, 3.4.23.31, 3.4.23.32, 3.4.23.34, 3.4.23.40, 3.4.23.41, 3.4.23.42, 3.4.23.44, 3.4.23.47, 3.4.23.49, 3.4.23.5, 3.4.24.1, 3.4.24.11, 3.4.24.12, 3.4.24.15, 3.4.24.17, 3.4.24.18, 3.4.24.20, 3.4.24.21, 3.4.24.22, 3.4.24.23, 3.4.24.24, 3.4.24.25, 3.4.24.26, 3.4.24.27, 3.4.24.28, 3.4.24.29, 3.4.24.30, 3.4.24.31, 3.4.24.33, 3.4.24.34, 3.4.24.35, 3.4.24.36, 3.4.24.37, 3.4.24.38, 3.4.24.39, 3.4.24.40, 3.4.24.41, 3.4.24.42, 3.4.24.43, 3.4.24.44, 3.4.24.45, 3.4.24.46, 3.4.24.47, 3.4.24.48, 3.4.24.49, 3.4.24.50, 3.4.24.51, 3.4.24.52, 3.4.24.53, 3.4.24.54, 3.4.24.6, 3.4.24.60, 3.4.24.61, 3.4.24.62, 3.4.24.63, 3.4.24.65, 3.4.24.66, 3.4.24.67, 3.4.24.69, 3.4.24.72, 3.4.24.73, 3.4.24.74, 3.4.24.78, 3.4.24.81, 3.4.24.83, 3.4.24.85, 3.4.25.1, 5.3.4.1 | MetaCyc_GHC1_1912_MONOMER | -
MNXR61786_i | H2O + a peptide with a leader sequence <=> a leader sequence + a peptide | intracellular | 3.4.21.89 | MetaCyc_GHC1_1133_MONOMER or MetaCyc_GHC1_1393_MONOMER | -
MNXR61801_i | a cleaved type IV prepillin + a peptide <=> a type IV prepillin | intracellular | 3.4.23.43 | MetaCyc_GHC1_1885_MONOMER | -
MNXR61806_i | H2O + peptidoglycan <=> N-acetylmuramate + a peptide | intracellular | 3.4.24.32, 3.5.1.28 | MetaCyc_GHC1_162_MONOMER or MetaCyc_GHC1_1842_MONOMER or MetaCyc_GHC1_2500_MONOMER | -
MNXR62447_i | a peptide + a protein c-terminal S-farnesyl-L-cysteine <=> a protein S-farnesyl-L-cysteine | intracellular | 3.4.24.84 | MetaCyc_GHC1_812_MONOMER | -
MNXR21331_i | H(+) + NADH(2-) + 4-hydroxybenzoyl-acetyl-CoA <=> 3-(4-hydroxyphenyl)-3-hydroxy-propionyl-CoA + NAD(+) | intracellular | 1.1.1.35 | MetaCyc_GHC1_612_MONOMER or MetaCyc_GHC1_2249_MONOMER | -
MNXR21330_i | H2O + 4-coumaroyl-CoA <=> 3-(4-hydroxyphenyl)-3-hydroxy-propionyl-CoA | intracellular | 4.2.1.17 | MetaCyc_GHC1_773_MONOMER or MetaCyc_GHC1_1944_MONOMER | -
MNXR62629_i | H(+) + NADH(2-) + 3-oxohexanoyl-CoA <=> (S)-3-hydroxyhexanoyl-CoA + NAD(+) | intracellular | 1.1.1.35 | MetaCyc_GHC1_612_MONOMER or MetaCyc_GHC1_2249_MONOMER | -
MNXR62610_i | H(+) + NADH(2-) + 3-oxodecanoyl-CoA <=> (S)-3-hydroxydecanoyl-CoA + NAD(+) | intracellular | 1.1.1.35 | MetaCyc_GHC1_612_MONOMER or MetaCyc_GHC1_2249_MONOMER | -
MNXR22345_i | H(+) + NADH(2-) + 3-[(3aS,4S,5R,7aS)-5-hydroxy-7a-methyl-1-oxo-octahydro-1H-inden-4-yl]-3-oxopropanoyl-CoA <=> NAD(+) + 3-[(3aS,4S,5R,7aS)-5-hydroxy-7a-methyl-1-oxo-octahydro-1H-inden-4-yl]-3-hydroxypropanoyl-CoA | intracellular | 1.1.1.35 | MetaCyc_GHC1_612_MONOMER or MetaCyc_GHC1_2249_MONOMER | -
MNXR22344_i | H2O + (2E)-3-[(3aS,4S,5R,7aS)-5-hydroxy-7a-methyl-1-oxo-octahydro-1H-inden-4-yl]prop-2-enoyl-CoA <=> 3-[(3aS,4S,5R,7aS)-5-hydroxy-7a-methyl-1-oxo-octahydro-1H-inden-4-yl]-3-hydroxypropanoyl-CoA | intracellular | 4.2.1.- | - | -
MNXR26379_i | 2 H(+) + NADH(2-) + urate <=> 9H-xanthine + H2O + NAD(+) | intracellular | 1.17.1.4 | - | -
MNXR22320_i | H(+) + NADH(2-) + 3,24-dioxocholest-4-en-26-oyl-CoA <=> NAD(+) + 24-hydroxy-3-oxocholest-4-en-26-oyl-CoA | intracellular | 1.1.1.35 | MetaCyc_GHC1_612_MONOMER or MetaCyc_GHC1_2249_MONOMER | -
MNXR37222_i | 4 H(+) + H2O + 4 porphobilinogen(1-) <=> 4 H(+) + 4 NH4(+) + hydroxymethylbilane | intracellular | 2.5.1.61 | MetaCyc_GHC1_1907_MONOMER | -
MNXR32575_i | H2O + uroporphyrinogen III(8-) <=> hydroxymethylbilane | intracellular | 4.2.1.75 | MetaCyc_GHC1_1906_MONOMER | -
MNXR37249_i | H2O + 4-aminoimidazole <=> 2 H(+) + NH4(+) + 4-imidazolone | intracellular | 3.5.4.8 | - | -
MNXR37275_i | H(+) + H2O + 4-imidazolone <=> N-formimidoylglycine zwitterion | intracellular | 3.5.2.- | - | -
MNXR5580_i | NH4(+) + 2-oxobutanoate <=> L-homoserine zwitterion | intracellular | 4.4.1.1 | MetaCyc_GHC1_2495_MONOMER | -
RXN-14049 | L-homoserine zwitterion <=> H(+) + 2-aminobut-2-enoate: C4H6NO2 + H2O | intracellular | - | MetaCyc_GHC1_2495_MONOMER | -
RXN-14048 | L-cystathionine dizwitterion <=> H(+) + 2-aminobut-2-enoate: C4H6NO2 + L-cysteine zwitterion | intracellular | - | MetaCyc_GHC1_2495_MONOMER | -
MNXR20243_i | O-phosphonato-L-homoserine(2-) + L-cysteine zwitterion <=> L-cystathionine dizwitterion + phosphate | intracellular | 2.5.1.- | MetaCyc_GHC1_512_MONOMER or MetaCyc_GHC1_513_MONOMER | -
RXN-14033 | alpha-aminobutyric acid + H2O <=> 2-oxobutanoate + NH4(+) + 2 H(+) | intracellular | - | MetaCyc_GHC1_2495_MONOMER | -
MNXR24226_i | H(+) + NH4(+) <=> NH4(+) | intracellular | - | - | -
MNXR37072_i | H2O + cystine zwitterion <=> NH4(+) + pyruvate + 3-disulfanyl-L-alanine zwitterion | intracellular | 4.4.1.- | MetaCyc_GHC1_2495_MONOMER | -
MNXR21402_i | N-acetylmuramoyl-L-alanyl-D-isoglutaminyl-N-(β-D-asparatyl)-L-lysyl-D-alanine-diphosphoundecaprenyl-N-acetylglucosamine + NH4(+) <=> N-acetylmuramoyl-L-alanyl-D-isoglutaminyl-N-(β-D-asparaginyl)-L-lysyl-D-alanine-diphosphoundecaprenyl-N-acetylglucosamine + H2O | intracellular | - | - | -
MNXR62355_i | H(+) + a peptidoglycan dimer (tetrapeptide) + Undecaprenyl diphosphate <=> 2 N-acetylmuramoyl-L-alanyl-D-isoglutaminyl-N-(β-D-asparaginyl)-L-lysyl-D-alanine-diphosphoundecaprenyl-N-acetylglucosamine | intracellular | 2.4.1.129 | MetaCyc_GHC1_660_MONOMER or MetaCyc_GHC1_1034_MONOMER | -
MNXR21404_i | H(+) + N-acetylmuramoyl-L-alanyl-D-glutamyl-L-lysyl-D-alanine-diphosphoundecaprenyl-N-acetylglucosamine + NH4(+) <=> H(+) + N-acetylmuramoyl-L-alanyl-D-isoglutaminyl-L-lysyl-D-alanyl-diphosphoundecaprenyl-N-acetylglucosamine + H2O | intracellular | - | - | -
MNXR21403_i | H(+) + N-acetylmuramoyl-L-alanyl-D-isoglutaminyl-N-(β-D-asparatyl)-L-lysyl-D-alanine-diphosphoundecaprenyl-N-acetylglucosamine + ADP + phosphate <=> N-acetylmuramoyl-L-alanyl-D-isoglutaminyl-L-lysyl-D-alanyl-diphosphoundecaprenyl-N-acetylglucosamine + ATP + D-aspartate(1-) | intracellular | 6.3.1.12 | - | -
MNXR61854_i | pyruvate + N-acetyl-alpha-D-mannosamine <=> N-acetylneuraminate | intracellular | 4.1.3.3 | MetaCyc_GHC1_1213_MONOMER | -
MNXR52112_i | succinate(2-) + a menaquinone <=> a menaquinol + fumarate(2-) | intracellular | 1.3.5.4 | MetaCyc_GHC1_1934_MONOMER | -
MNXR63934_i | protoporphyrinogen(2-) + 3 a menaquinone <=> 3 a menaquinol + Protoporphyrin | intracellular | 1.3.5.3 | - | -
MNXR52452_i | a menaquinol + oxaloacetate <=> a menaquinone + (S)-malate | intracellular | 1.1.5.4 | - | -
MNXR52426_i | 2 H(+) + nitrite + H2O + a menaquinone <=> 2 H(+) + nitrate + a menaquinol | intracellular | 1.7.5.1 | MetaCyc_GHC1_2594_MONOMER | -
MNXR62049_i | nitrite + ferricytochrome <=> nitrate + ferrocytochrome | intracellular | 1.9.6.1 | MetaCyc_GHC1_2594_MONOMER | -
MNXR22505_i | L-canavanine + fumarate(2-) <=> canavaninosuccinate | intracellular | 4.3.2.1 | MetaCyc_GHC1_1493_MONOMER | -
MNXR20784_i | H(+) + canavaninosuccinate + diphosphate(3-) + AMP <=> O-ureidohomoserine + ATP + L-aspartate(1-) | intracellular | 6.3.4.5 | MetaCyc_GHC1_1494_MONOMER | -
MNXR23556_i | carbamoyl phosphate(2-) + L-canaline <=> O-ureidohomoserine + phosphate | intracellular | 2.1.3.- | MetaCyc_GHC1_1495_MONOMER | -
MNXR55084_i | H(+) + succinate(2-) + Iminoaspartate <=> L-aspartate(1-) + fumarate(2-) | intracellular | 1.4.3.-, 1.4.3.16 | MetaCyc_GHC1_462_MONOMER | -
MNXR61852_i | H(+) + ADP + phosphate + malonyl-CoA <=> acetyl-CoA(4-) + ATP + bicarbonate | intracellular | 6.4.1.2 | MetaCyc_GHC1_1681_MONOMER or MetaCyc_GHC1_1682_MONOMER or MetaCyc_GHC1_1992_MONOMER | -
MNXR61984_i | H2O + acetyl-CoA(4-) + acetoacetyl-CoA <=> H(+) + CoA + (3S)-3-hydroxy-3-methylglutaryl-CoA(5-) | intracellular | 2.3.3.10 | MetaCyc_GHC1_213_MONOMER | -
Acetyl-CoA:2-deoxystreptamine-antibiotic N3'-acetyltransferase | CoA + N(3')-acetyl-2-deoxystreptamine antibiotic <=> a 2-deoxystreptamine antibiotic + acetyl-CoA(4-) | intracellular | 2.3.1.81 | MetaCyc_GHC1_592_MONOMER | -
MNXR63875_i | a biotinylated [BCCP dimer] + malonyl-CoA <=> a carboxylated-biotinylated [BCCP dimer] + acetyl-CoA(4-) | intracellular | 6.4.1.2 | - | -
MNXR22554_i | H(+) + urea + L-canaline <=> L-canavanine + H2O | intracellular | 3.5.3.1 | MetaCyc_GHC1_187_MONOMER or MetaCyc_GHC1_575_MONOMER | -
MNXR62024_i | H(+) + isobutyryl-CoA + FAD <=> H(+) + FADH2 + methylacrylyl-CoA | intracellular | 1.3.8.- | MetaCyc_GHC1_2908_MONOMER | -
MNXR62029_i | H2O + methylacrylyl-CoA <=> 3-hydroxy-2-methylpropanoyl-CoA(4-) | intracellular | 4.2.1.17 | MetaCyc_GHC1_773_MONOMER or MetaCyc_GHC1_1944_MONOMER | -
3-Hydroxy-2-methylpropanoyl-CoA hydrolase | H(+) + CoA + 3-hydroxy-2-isobutyrate <=> 3-hydroxy-2-methylpropanoyl-CoA(4-) + H2O | intracellular | 3.1.2.4 | MetaCyc_GHC1_1944_MONOMER | -
MNXR22215_i | 2 Fe(2+) + 2 dioxygen <=> 2 Fe(3+) + 2 superoxide | intracellular | - | - | -
MNXR62621_i | H(+) + Fe(2+) + hydrogen peroxide <=> Fe(3+) + H2O + hydroxyl | intracellular | - | - | -
MNXR62372_i | H(+) + 8-oxo-dGTP <=> dGTP(3-) + hydroxyl | intracellular | - | - | -
MNXR62371_i | H(+) + 8-oxo-GTP <=> GTP + hydroxyl | intracellular | - | - | -
MNXR24366_i | H2O + dGTP(3-) + an oxidized flavodoxin <=> a reduced flavodoxin + GTP | intracellular | - | - | -
MNXR24365_i | H2O + dATP + an oxidized flavodoxin <=> ATP + a reduced flavodoxin | intracellular | - | - | -
MNXR24363_i | H2O + dCTP(3-) + an oxidized flavodoxin <=> a reduced flavodoxin + CTP(3-) | intracellular | - | - | -
MNXR24364_i | H2O + an oxidized flavodoxin + dUTP(3-) <=> UTP (3-) + a reduced flavodoxin | intracellular | - | - | -
MNXR62120_i | H2O + 2'-deoxyribonucleoside triphosphate + an oxidized flavodoxin <=> a reduced flavodoxin + ribonucleoside triphosphate | intracellular | - | MetaCyc_GHC1_2626_MONOMER | -
NTP phosphohydrolase | H2O + ribonucleoside triphosphate <=> 2 H(+) + ribonucleoside diphosphate + phosphate | intracellular | 3.6.1.15, 3.6.4.13 | MetaCyc_GHC1_2101_MONOMER | -
MNXR17217_i | RNA + ribonucleoside diphosphate <=> RNA + phosphate | intracellular | 2.7.7.56, 2.7.7.8 | MetaCyc_GHC1_1205_MONOMER | -
MNXR61660_i | RNA + H2O <=> a 3' phosphooligonucleotide + nucleoside 3'-phosphate | intracellular | 3.1.27.1, 3.1.27.5 | MetaCyc_GHC1_1651_MONOMER | -
MNXR14612_i | diphosphate(3-) + RNA <=> RNA + ribonucleoside triphosphate | intracellular | 2.7.7.48, 2.7.7.6 | MetaCyc_GHC1_117_MONOMER or MetaCyc_GHC1_118_MONOMER or MetaCyc_GHC1_151_MONOMER or MetaCyc_GHC1_2903_MONOMER | -
ATP:nucleoside-diphosphate phosphotransferase | H(+) + ATP + ribonucleoside diphosphate <=> ribonucleoside triphosphate + ADP | intracellular | 2.7.4.6 | MetaCyc_GHC1_1578_MONOMER | -
MNXR14429_i | H(+) + 2 H(+) + UMP(2-) + 2 phosphate <=> UTP (3-) + 2 H2O | intracellular | 3.1.3.2, 3.6.1.29, 3.6.1.5 | - | -
MNXR9881_i | 2 H2O + CTP(3-) <=> H(+) + 2 H(+) + CMP + 2 phosphate | intracellular | 3.6.1.5 | - | -
superoxide:superoxide oxidoreductase | 2 H(+) + 2 superoxide <=> hydrogen peroxide + dioxygen | intracellular | 1.15.1.1 | MetaCyc_GHC1_1728_MONOMER | -
MNXR22261_i | H(+) + 2-iminoacetate + hydrogen peroxide <=> glycine + dioxygen | intracellular | 1.4.3.19 | MetaCyc_GHC1_2185_MONOMER | -
chloride:oxygen oxidoreductase | dioxygen + Cl(-) <=> chlorite | intracellular | 1.13.11.49 | MetaCyc_GHC1_2928_MONOMER | -
MNXR55407_i | H(+) + butanal + H2O + flavin mononucleotide + HSO(3)(-) <=> FMNH2 + dioxygen + butane-1-sulfonate | intracellular | 1.14.14.5 | MetaCyc_GHC1_2656_MONOMER | -
MNXR55404_i | H(+) + H2O + glycolaldehyde + flavin mononucleotide + HSO(3)(-) <=> 2-hydroxyethane-1-sulfonate + FMNH2 + dioxygen | intracellular | 1.14.14.5 | MetaCyc_GHC1_2656_MONOMER | -
MNXR61478_i | H2O + oxaloacetate + propanoyl-CoA <=> H(+) + CoA + (2S,3S)-2-methylcitrate(3-) | intracellular | 2.3.3.5 | MetaCyc_GHC1_1987_MONOMER | -
MNXR33677_i | (Z)-but-2-ene-1,2,3-tricarboxylate + H2O <=> (2S,3S)-2-methylcitrate(3-) | intracellular | 4.2.1.79 | MetaCyc_GHC1_562_MONOMER | -
MNXR34061_i | H2O + trans-2-methylaconitate <=> (2S,3S)-2-methylcitrate(3-) | intracellular | 4.2.1.117 | MetaCyc_GHC1_562_MONOMER | -
MNXR62077_i | diphosphate(3-) + AMP + propanoyl-CoA <=> CoA + ATP + propionate | intracellular | 6.2.1.17 | MetaCyc_GHC1_2045_MONOMER | -
Itaconate:CoA ligase (GDP-forming) | H(+) + CoA + itaconate(2-) + GTP <=> itaconyl-CoA(5-) + GDP(2-) + phosphate | intracellular | 6.2.1.4 | MetaCyc_GHC1_1138_MONOMER or MetaCyc_GHC1_1139_MONOMER | -
MNXR55552_i | H(+) + guanosine 3',5'-bis(diphosphate) + AMP <=> ATP + GDP(2-) | intracellular | 2.7.6.5 | MetaCyc_GHC1_1848_MONOMER | -
MNXR63988_i | H2O + dGDP + an oxidized NrdH glutaredoxin-like protein <=> GDP(2-) + a reduced NrdH glutaredoxin-like protein | intracellular | 1.17.4.- | - | -
MNXR63987_i | H2O + dADP + an oxidized NrdH glutaredoxin-like protein <=> ADP + a reduced NrdH glutaredoxin-like protein | intracellular | 1.17.4.- | - | -
MNXR62119_i | CDP + an oxidized NrdH glutaredoxin-like protein <=> H2O + dCDP + a reduced NrdH glutaredoxin-like protein | intracellular | 1.17.4.- | - | -
MNXR63986_i | UDP + a reduced NrdH glutaredoxin-like protein <=> H2O + dUDP + an oxidized NrdH glutaredoxin-like protein | intracellular | 1.17.4.- | - | -
MNXR22341_i | diphosphate(3-) + AMP + 3-[(3aS,4S,7aS)-7a-methyl-1,5-dioxo-octahydro-1H-inden-4-yl]propanoyl-CoA <=> CoA + ATP + 9,17-dioxo-1,2,3,4,10,19-hexanorandrostan-5-oate | intracellular | 6.2.1.3 | - | -
MNXR63860_i | H(+) + MoO2-molybdopterin cofactor + GTP <=> diphosphate(3-) + Mo(VI)-molybdopterin guanine dinucleotide | intracellular | 2.7.7.77 | MetaCyc_GHC1_2037_MONOMER or MetaCyc_GHC1_2039_MONOMER | -
GTP:GTP guanylyltransferase | 2 diphosphate(3-) + c-di-GMP(2-) <=> 2 GTP | intracellular | 2.7.7.65 | MetaCyc_GHC1_266_MONOMER or MetaCyc_GHC1_969_MONOMER or MetaCyc_GHC1_2022_MONOMER | -
MNXR62383_i | Geranylgeranyl diphosphate + 3 Isopentenyl diphosphate <=> 3 diphosphate(3-) + all-trans-Heptaprenyl diphosphate | intracellular | 2.5.1.- | MetaCyc_GHC1_1579_MONOMER or MetaCyc_GHC1_1581_MONOMER | -
MNXR21418_i | a carboxy-adenylated small subunit of molybdopterin synthase + diphosphate(3-) <=> a small subunit of molybdopterin synthase + ATP | intracellular | 2.7.7.80 | - | -
MNXR63502_i | H(+) + ATP + molybdopterin(3-) <=> diphosphate(3-) + adenylyl-molybdopterin | intracellular | 2.7.7.75 | MetaCyc_GHC1_2038_MONOMER | -
adenylyl-molybdopterin:molybdate molybdate transferase (AMP-forming) | H(+) + molybdic acid + adenylyl-molybdopterin <=> 3 H(+) + AMP + H2O + MoO2-molybdopterin cofactor | intracellular | 2.10.1.1 | MetaCyc_GHC1_2038_MONOMER | -
MNXR63935_i | Dimethylallyl diphosphate + polynucleotide <=> diphosphate(3-) + a tRNA containing N6-dimethylallyladenosine | intracellular | 2.5.1.75 | MetaCyc_GHC1_1248_MONOMER | -